Pathway: Metabolic pathways - Pseudoxanthomonas koreensis (part 4 of 5)
KEGG pathway pkq01100
Organism: Pseudoxanthomonas koreensis (Prokaryotes > Bacteria > other Gammaproteobacteria > Pseudoxanthomonas)
Derived from the reference map by orthology, which does not show that the pathway is active here.
Only part of this genome's gene assignments is listed here.

Thiamine salvage pathway, HMP/HET => TMP (module M00899, partly present)
4) 4-Amino-5-hydroxymethyl-2-methylpyrimidine diphosphate + 4-Methyl-5-(2-phosphooxyethyl)thiazole <=> Thiamin monophosphate. 4-Amino-5-hydroxymethyl-2-methylpyrimidine diphosphate + 4-Methyl-5-(2-phosphooxyethyl)thiazole <=> Diphosphate + Thiamin monophosphate (R03223, EC 2.5.1.3). Catalysed by thiamine-phosphate pyrophosphorylase: thiE.

Serine biosynthesis, glycerate-3P => serine (module M00020, partly present)
1) 3-Phospho-D-glycerate <=> 3-Phosphonooxypyruvate. 3-Phospho-D-glycerate + NAD+ <=> 3-Phosphonooxypyruvate + NADH + H+ (R01513, EC 1.1.1.95). Catalysed by D-3-phosphoglycerate dehydrogenase / 2-oxoglutarate reductase: serA (ACEJ41_07545).
2) 3-Phosphonooxypyruvate <=> O-Phospho-L-serine. O-Phospho-L-serine + 2-Oxoglutarate <=> 3-Phosphonooxypyruvate + L-Glutamate (R04173, EC 2.6.1.52). Catalysed by phosphoserine aminotransferase: serC.
3) O-Phospho-L-serine <=> L-Serine. Reaction R00582.

C10-C20 isoprenoid biosynthesis, bacteria (module M00364, partly present)
1) Dimethylallyl diphosphate + Isopentenyl diphosphate <=> Geranyl diphosphate. Dimethylallyl diphosphate + Isopentenyl diphosphate <=> Diphosphate + Geranyl diphosphate (R01658, EC 2.5.1.1). Catalysed by farnesyl diphosphate synthase: ACEJ41_09455.
2) Geranyl diphosphate + Isopentenyl diphosphate <=> trans,trans-Farnesyl diphosphate. Geranyl diphosphate + Isopentenyl diphosphate <=> Diphosphate + trans,trans-Farnesyl diphosphate (R02003, EC 2.5.1.10). Catalysed by farnesyl diphosphate synthase: ACEJ41_09455.
3) trans,trans-Farnesyl diphosphate + Isopentenyl diphosphate <=> Geranylgeranyl diphosphate. Reaction R02061.

Methionine degradation (module M00035, partly present)
1) L-Methionine <=> S-Adenosyl-L-methionine. Orthophosphate + Diphosphate + S-Adenosyl-L-methionine <=> ATP + L-Methionine + H2O (R00177, EC 2.5.1.6). Catalysed by S-adenosylmethionine synthetase: metK (ACEJ41_10340).
2) S-Adenosyl-L-methionine <=> S-Adenosyl-L-homocysteine. Reaction R04858.
3) S-Adenosyl-L-homocysteine <=> L-Homocysteine. S-Adenosyl-L-homocysteine + H2O <=> Adenosine + L-Homocysteine (R00192, EC 3.13.2.1). Catalysed by adenosylhomocysteinase: ahcY (ACEJ41_10355).
4) L-Serine + L-Homocysteine <=> L-Cystathionine. Reaction R01290.

Polyamine biosynthesis, arginine => agmatine => putrescine => spermidine (module M00133, partly present)
1) L-Arginine <=> Agmatine. L-Arginine <=> Agmatine + CO2 (R00566, EC 4.1.1.19). Catalysed by arginine decarboxylase: speA (ACEJ41_12290).
2) Agmatine <=> Putrescine. Reaction R01157.
3) New starting compound: S-Adenosyl-L-methionine <=> S-Adenosylmethioninamine. S-Adenosyl-L-methionine + H+ <=> S-Adenosylmethioninamine + CO2 (R00178, EC 4.1.1.50). Catalysed by S-adenosylmethionine decarboxylase: speD (ACEJ41_00800).
4) S-Adenosylmethioninamine + Putrescine <=> Spermidine. Reaction R01920.

C4-dicarboxylic acid cycle, NADP - malic enzyme type (module M00172, partly present)
1) Phosphoenolpyruvate <=> Oxaloacetate. Orthophosphate + Oxaloacetate <=> H2O + Phosphoenolpyruvate + CO2 (R00345, EC 4.1.1.31). Catalysed by phosphoenolpyruvate carboxylase: ppc (ACEJ41_10350).
2) Oxaloacetate <=> (S)-Malate. Reaction R00343.
3) (S)-Malate <=> Pyruvate + CO2. (S)-Malate + NADP+ <=> Pyruvate + CO2 + NADPH + H+ (R00216, EC 1.1.1.40). Catalysed by malate dehydrogenase (oxaloacetate-decarboxylating)(NADP+): ACEJ41_00955.
4) Pyruvate <=> Phosphoenolpyruvate. Reaction R00206.

Guanine ribonucleotide degradation, GMP => Urate (module M00959, partly present)
1) GMP <=> Guanosine. GMP + H2O <=> Guanosine + Orthophosphate (R01227, EC 3.1.3.5). Catalysed by 5'-nucleotidase: ACEJ41_07125; 5'/3'-nucleotidase: surE.
2) Guanosine <=> Guanine. Guanosine + Orthophosphate <=> Guanine + alpha-D-Ribose 1-phosphate (R02147, EC 2.4.2.1). Catalysed by purine-nucleoside/S-methyl-5'-thioadenosine phosphorylase / adenosine deaminase: pgeF.
3) Guanine <=> Xanthine. Reaction R01676.
4) Xanthine <=> Urate. Reaction R02103 or R02107.

UDP-GalNAcA biosynthesis, UDP-GlcNAc => UDP-GalNAcA (module M01036, partly present)
1) UDP-N-acetyl-alpha-D-glucosamine <=> UDP-N-acetyl-2-amino-2-deoxy-D-glucuronate. UDP-N-acetyl-alpha-D-glucosamine + 2 NAD+ + H2O <=> UDP-N-acetyl-2-amino-2-deoxy-D-glucuronate + 2 NADH + 2 H+ (R00421, EC 1.1.1.136). Catalysed by UDP-N-acetyl-D-glucosamine/UDP-N-acetyl-D-galactosamine dehydrogenase: tviB (ACEJ41_11380).
2) UDP-N-acetyl-2-amino-2-deoxy-D-glucuronate <=> UDP-N-acetyl-D-galactosaminuronic acid. Reaction R08706.
3) From the substrate of step 1: UDP-N-acetyl-alpha-D-glucosamine <=> UDP-N-acetyl-D-galactosamine. Reaction R00418.
4) UDP-N-acetyl-D-galactosamine <=> UDP-N-acetyl-D-galactosaminuronic acid. UDP-N-acetyl-D-galactosamine + 2 NAD+ + H2O <=> UDP-N-acetyl-D-galactosaminuronic acid + 2 NADH + 2 H+ (R06894, EC 1.1.1.-). Catalysed by UDP-N-acetyl-D-glucosamine/UDP-N-acetyl-D-galactosamine dehydrogenase: tviB.

Further reactions
* Acetyl-CoA <=> Malonyl-CoA. ATP + Acetyl-CoA + HCO3- <=> ADP + Orthophosphate + Malonyl-CoA (R00742, EC 6.4.1.2). Catalysed by acetyl-CoA carboxylase, biotin carboxylase subunit: accC (ACEJ41_11225); acetyl-CoA carboxylase carboxyl transferase subunit beta: accD (ACEJ41_05475); acetyl-CoA carboxylase biotin carboxyl carrier protein: accB (ACEJ41_11220).
* 3-Hydroxypropionyl-CoA <=> Propenoyl-CoA. 3-Hydroxypropionyl-CoA <=> Propenoyl-CoA + H2O (R03045, EC 4.2.1.17). Catalysed by 3-hydroxyacyl-CoA dehydrogenase / enoyl-CoA hydratase / 3-hydroxybutyryl-CoA epimerase: ACEJ41_08235.
* Propenoyl-CoA <=> Propanoyl-CoA. Propanoyl-CoA + NADP+ <=> Propenoyl-CoA + NADPH + H+ (R00919, EC 1.3.1.-). Catalysed by acrylyl-CoA reductase (NADPH): ACEJ41_07470.
* Malonyl-CoA + Acyl-carrier protein <=> Malonyl-[acyl-carrier protein]. Malonyl-CoA + Acyl-carrier protein <=> CoA + Malonyl-[acyl-carrier protein] (R01626, EC 2.3.1.39). Catalysed by [acyl-carrier-protein] S-malonyltransferase: fabD (ACEJ41_08290).
* 3-Oxo-OPC8-CoA <=> OPC6-CoA. OPC6-CoA + Acetyl-CoA <=> CoA + 3-Oxo-OPC8-CoA (R07891, EC 2.3.1.16). Catalysed by acetyl-CoA acyltransferase: ACEJ41_06980.
* 3-Oxo-OPC6-CoA <=> OPC4-CoA. OPC4-CoA + Acetyl-CoA <=> CoA + 3-Oxo-OPC6-CoA (R07895, EC 2.3.1.16). Catalysed by acetyl-CoA acyltransferase: ACEJ41_06980.
* 3-Oxo-OPC4-CoA <=> (+)-7-Isojasmonic acid CoA. (+)-7-Isojasmonic acid CoA + Acetyl-CoA <=> CoA + 3-Oxo-OPC4-CoA (R07899, EC 2.3.1.16). Catalysed by acetyl-CoA acyltransferase: ACEJ41_06980.
* Succinate <=> Succinyl-CoA. ATP + Succinate + CoA <=> ADP + Orthophosphate + Succinyl-CoA (R00405, EC 6.2.1.5). Catalysed by succinyl-CoA synthetase alpha subunit: sucD (ACEJ41_10145); succinyl-CoA synthetase beta subunit: sucC (ACEJ41_10150).
* 2-Oxoglutarate <=> L-Glutamate. L-Glutamate + NADP+ + H2O <=> 2-Oxoglutarate + Ammonia + NADPH + H+ (R00248, EC 1.4.1.13, 1.4.1.4). Catalysed by glutamate dehydrogenase (NADP+): gdhA (ACEJ41_11000); glutamate synthase (NADPH) large chain: gltB (ACEJ41_12820).
* 5'-Methylthioadenosine <=> S-Methyl-5-thio-D-ribose 1-phosphate. 5'-Methylthioadenosine + Orthophosphate <=> Adenine + S-Methyl-5-thio-D-ribose 1-phosphate (R01402, EC 2.4.2.28). Catalysed by purine-nucleoside/S-methyl-5'-thioadenosine phosphorylase / adenosine deaminase: pgeF.
* S-Methyl-5-thio-D-ribose 1-phosphate <=> S-Methyl-5-thio-D-ribulose 1-phosphate (R04420, EC 5.3.1.23). Catalysed by methylthioribose-1-phosphate isomerase: mtnA (ACEJ41_05775).
* 2,3-Diketo-5-methylthiopentyl-1-phosphate <=> 1,2-Dihydroxy-5-(methylthio)pent-1-en-3-one. 2,3-Diketo-5-methylthiopentyl-1-phosphate + H2O <=> 1,2-Dihydroxy-5-(methylthio)pent-1-en-3-one + Orthophosphate (R07395, EC 3.1.3.77). Catalysed by enolase-phosphatase E1: mtnC (ACEJ41_07570).
* (R)-2-Hydroxyglutarate <=> 2-Oxoglutarate (R13036, EC 1.1.-.-). Catalysed by (R)-2-hydroxyglutarate dehydrogenase: ACEJ41_13255.
* alpha-D-Glucose 6-phosphate <=> beta-D-Glucose 6-phosphate (R02739, EC 5.3.1.9). Catalysed by glucose-6-phosphate isomerase: pgi.
* D-Glycerate <=> 3-Phospho-D-glycerate. ATP + D-Glycerate <=> ADP + 3-Phospho-D-glycerate (R01514, EC 2.7.1.31). Catalysed by D-glycerate 3-kinase: ACEJ41_02655.
* Demethylmenaquinol <=> Menaquinol. Demethylmenaquinol + S-Adenosyl-L-methionine <=> Menaquinol + S-Adenosyl-L-homocysteine (R09736, EC 2.1.1.163). Catalysed by demethylmenaquinone methyltransferase / 2-methoxy-6-polyprenyl-1,4-benzoquinol methylase: ubiE.
* D-Xylulose <=> D-Xylulose 5-phosphate. ATP + D-Xylulose <=> ADP + D-Xylulose 5-phosphate (R01639, EC 2.7.1.17). Catalysed by xylulokinase: xylB (ACEJ41_12525).
* 5-Carboxy-2-pentenoyl-CoA <=> (3S)-3-Hydroxyadipyl-CoA. 5-Carboxy-2-pentenoyl-CoA + H2O <=> (3S)-3-Hydroxyadipyl-CoA (R06942, EC 4.2.1.17). Catalysed by 3-hydroxyacyl-CoA dehydrogenase / enoyl-CoA hydratase / 3-hydroxybutyryl-CoA epimerase: ACEJ41_08235.
* (3S)-3-Hydroxyadipyl-CoA <=> 3-Oxoadipyl-CoA. (3S)-3-Hydroxyadipyl-CoA + NAD+ <=> 3-Oxoadipyl-CoA + NADH + H+ (R06941, EC 1.1.1.35). Catalysed by 3-hydroxyacyl-CoA dehydrogenase / enoyl-CoA hydratase / 3-hydroxybutyryl-CoA epimerase: ACEJ41_08235.
* 3-Oxoadipyl-CoA <=> Succinyl-CoA. Succinyl-CoA + Acetyl-CoA <=> CoA + 3-Oxoadipyl-CoA (R00829, EC 2.3.1.16). Catalysed by acetyl-CoA acyltransferase: ACEJ41_06980.
* 3,4-Dihydroxy-L-phenylalanine <=> 4,5-seco-Dopa. 3,4-Dihydroxy-L-phenylalanine + Oxygen <=> 4,5-seco-Dopa (R08836, EC 1.13.11.-). Catalysed by 4,5-DOPA dioxygenase extradiol: ygiD (ACEJ41_11265).
* Coproporphyrin III <=> Fe-coproporphyrin III. Fe-coproporphyrin III + 2 H+ <=> Coproporphyrin III + Fe2+ (R11329, EC 4.99.1.9). Catalysed by protoporphyrin/coproporphyrin ferrochelatase: hemH.
* 3-Hydroxy-L-kynurenine <=> 3-Hydroxyanthranilate. 3-Hydroxy-L-kynurenine + H2O <=> 3-Hydroxyanthranilate + L-Alanine (R02668, EC 3.7.1.3). Catalysed by kynureninase: kynU (ACEJ41_07895).
* 3-Hydroxyanthranilate <=> 2-Amino-3-carboxymuconate semialdehyde. 3-Hydroxyanthranilate + Oxygen <=> 2-Amino-3-carboxymuconate semialdehyde (R02665, EC 1.13.11.6). Catalysed by 3-hydroxyanthranilate 3,4-dioxygenase: ACEJ41_07890.
* N-Acetyl-L-glutamate 5-phosphate <=> N-Acetyl-L-glutamate 5-semialdehyde. N-Acetyl-L-glutamate 5-semialdehyde + Orthophosphate + NADP+ <=> N-Acetyl-L-glutamate 5-phosphate + NADPH + H+ (R03443, EC 1.2.1.38). Catalysed by N-acetyl-gamma-glutamyl-phosphate reductase: argC (ACEJ41_05280).
* N-(L-Arginino)succinate <=> L-Arginine + Fumarate. N-(L-Arginino)succinate <=> Fumarate + L-Arginine (R01086, EC 4.3.2.1). Catalysed by argininosuccinate lyase: argH (ACEJ41_05285).
* Anthraniloyl-CoA <=> 2-Methylquinolin-4-ol. Anthraniloyl-CoA + 2 Malonyl-CoA <=> 2-Methylquinolin-4-ol + 3 CO2 + 3 CoA (R12049, EC 2.3.1.-). Catalysed by acyl carrier protein: ACEJ41_00590.
* Indoleglycerol phosphate <=> Indole. Indoleglycerol phosphate <=> Indole + D-Glyceraldehyde 3-phosphate (R02340, EC 4.2.1.20). Catalysed by tryptophan synthase alpha chain: trpA.
* Pantetheine 4'-phosphate <=> Dephospho-CoA. ATP + Pantetheine 4'-phosphate <=> Diphosphate + Dephospho-CoA (R03035, EC 2.7.7.3). Catalysed by pantetheine-phosphate adenylyltransferase: coaD (ACEJ41_04455).
* Nitrite <=> Nitric oxide. Nitric oxide + H2O + Ferricytochrome c <=> Nitrite + Ferrocytochrome c + H+ (R00783, EC 1.7.2.1). Catalysed by nitrite reductase (NO-forming): nirK (ACEJ41_00920); nitrite reductase (NO-forming) / hydroxylamine reductase: ACEJ41_06435.
* Nitrite <=> Nitric oxide. Nitric oxide + H2O + Oxidized azurin <=> Nitrite + Reduced azurin + H+ (R00785, EC 1.7.2.1). Catalysed by nitrite reductase (NO-forming): nirK; nitrite reductase (NO-forming) / hydroxylamine reductase: ACEJ41_06435.
* Nitric oxide <=> Nitrous oxide. 2 Nitric oxide + 2 Ferrocytochrome c + 2 H+ <=> Nitrous oxide + 2 Ferricytochrome c + H2O (R00294, EC 1.7.2.5). Catalysed by nitric oxide reductase subunit C: ACEJ41_09625.
* Acetate <=> Acetyl-CoA. ATP + Acetate + CoA <=> AMP + Diphosphate + Acetyl-CoA (R00235, EC 6.2.1.1). Catalysed by acetyl-CoA synthetase: acs (ACEJ41_11955).
* D-Glucose 1-phosphate <=> UDP-glucose. UTP + D-Glucose 1-phosphate <=> Diphosphate + UDP-glucose (R00289, EC 2.7.7.9). Catalysed by UTP--glucose-1-phosphate uridylyltransferase: galU (ACEJ41_06985).
* 5,10-Methylenetetrahydrofolate <=> 5-Methyltetrahydrofolate. 5-Methyltetrahydrofolate + NAD+ <=> 5,10-Methylenetetrahydrofolate + NADH + H+ (R07168, EC 1.5.1.54). Catalysed by methylenetetrahydrofolate reductase (NADH): metF (ACEJ41_10370).
* D-Galactonate <=> 2-Dehydro-3-deoxy-D-galactonate. D-Galactonate <=> 2-Dehydro-3-deoxy-D-galactonate + H2O (R03033, EC 4.2.1.6). Catalysed by galactonate dehydratase: dgoD (ACEJ41_03945).
* Thiamin monophosphate <=> Thiamine. Thiamin monophosphate + H2O <=> Thiamine + Orthophosphate (R02135, EC 3.1.3.1, 3.1.3.100). Catalysed by alkaline phosphatase: ACEJ41_02675; ribosome biogenesis GTPase / thiamine phosphate phosphatase: rsgA (ACEJ41_00945).
* L-Glutamine <=> Carbamoyl phosphate. 2 ATP + L-Glutamine + HCO3- + H2O <=> 2 ADP + Orthophosphate + L-Glutamate + Carbamoyl phosphate (R00575, EC 6.3.5.5). Catalysed by carbamoyl-phosphate synthase large subunit: carB (ACEJ41_04835); carbamoyl-phosphate synthase small subunit: carA (ACEJ41_04830).
* Orotate + 5-Phospho-alpha-D-ribose 1-diphosphate <=> Orotidine 5'-phosphate. Orotidine 5'-phosphate + Diphosphate <=> Orotate + 5-Phospho-alpha-D-ribose 1-diphosphate (R01870, EC 2.4.2.10). Catalysed by orotate phosphoribosyltransferase: pyrE (ACEJ41_12230).
* Orotidine 5'-phosphate <=> UMP. Orotidine 5'-phosphate <=> UMP + CO2 (R00965, EC 4.1.1.23). Catalysed by orotidine-5'-phosphate decarboxylase: pyrF (ACEJ41_12530).
* 7,8-Dihydroneopterin 3'-triphosphate <=> 6-Pyruvoyltetrahydropterin. 7,8-Dihydroneopterin 3'-triphosphate <=> 6-Pyruvoyltetrahydropterin + Triphosphate (R04286, EC 4.2.3.12). Catalysed by 6-pyruvoyltetrahydropterin/6-carboxytetrahydropterin synthase: queD.
* L-Arginine <=> L-Ornithine + Urea. L-Arginine + H2O <=> L-Ornithine + Urea (R00551, EC 3.5.3.1). Catalysed by arginase: rocF (ACEJ41_10435).
* L-Tyrosine <=> 3-(4-Hydroxyphenyl)pyruvate. L-Tyrosine + 2-Oxoglutarate <=> 3-(4-Hydroxyphenyl)pyruvate + L-Glutamate (R00734, EC 2.6.1.9). Catalysed by histidinol-phosphate aminotransferase: hisC.
* Homogentisate <=> 4-Maleylacetoacetate. Homogentisate + Oxygen <=> 4-Maleylacetoacetate (R02519, EC 1.13.11.5). Catalysed by homogentisate 1,2-dioxygenase: hmgA (ACEJ41_01360).
* 4-Maleylacetoacetate <=> 4-Fumarylacetoacetate (R03181, EC 5.2.1.2). Catalysed by maleylacetoacetate isomerase: maiA (ACEJ41_01580).
* O-Phospho-L-homoserine <=> L-Threonine. O-Phospho-L-homoserine + H2O <=> L-Threonine + Orthophosphate (R01466, EC 4.2.3.1). Catalysed by threonine synthase: thrC (ACEJ41_04510).
* Dephospho-CoA <=> CoA. ATP + Dephospho-CoA <=> ADP + CoA (R00130, EC 2.7.1.24). Catalysed by dephospho-CoA kinase: coaE (ACEJ41_02100).
* D-Galacturonate <=> D-Tagaturonate (R01983, EC 5.3.1.12). Catalysed by glucuronate isomerase: uxaC.
* 8-Amino-7-(carboxyamino)nonanoate <=> Dethiobiotin. 8-Amino-7-(carboxyamino)nonanoate + ATP <=> Dethiobiotin + ADP + Orthophosphate (R12934, EC 6.3.3.3). Catalysed by dethiobiotin synthetase: bioD.
* L-Histidine <=> Hercynine. L-Histidine + 3 S-Adenosyl-L-methionine + H+ <=> Hercynine + 3 S-Adenosyl-L-homocysteine (R01169, EC 2.1.1.44). Catalysed by L-histidine Nalpha-methyltransferase: egtD (ACEJ41_12855).
* gamma-L-Glutamylputrescine <=> gamma-Glutamyl-gamma-aminobutyraldehyde. gamma-L-Glutamylputrescine + H2O + Oxygen <=> gamma-Glutamyl-gamma-aminobutyraldehyde + Ammonia + Hydrogen peroxide (R07415, EC 1.4.3.-). Catalysed by gamma-glutamylputrescine oxidase: ACEJ41_03765.
* D-Galactose <=> alpha-D-Galactose (R10619, EC 5.1.3.3). Catalysed by aldose 1-epimerase: ACEJ41_12380.
* sn-Glycerol 3-phosphate <=> 1-Acyl-sn-glycerol 3-phosphate. sn-Glycerol 3-phosphate + Acyl-CoA <=> 1-Acyl-sn-glycerol 3-phosphate + CoA (R00851, EC 2.3.1.15). Catalysed by glycerol-3-phosphate O-acyltransferase: plsB (ACEJ41_12540).
* (S)-1-Pyrroline-5-carboxylate <=> L-Proline. L-Proline + NAD+ <=> (S)-1-Pyrroline-5-carboxylate + NADH + H+ (R01248, EC 1.5.1.2). Catalysed by pyrroline-5-carboxylate reductase: proC.
* Phosphatidylserine <=> Phosphatidylethanolamine. Phosphatidylserine <=> Phosphatidylethanolamine + CO2 (R02055, EC 4.1.1.65). Catalysed by phosphatidylserine decarboxylase: asd (ACEJ41_05065).
* L-Arogenate <=> L-Phenylalanine. L-Arogenate <=> L-Phenylalanine + H2O + CO2 (R00691, EC 4.2.1.51). Catalysed by chorismate mutase / prephenate dehydratase: pheA.
* gamma-L-Glutamyl-L-cysteine <=> Glutathione. ATP + gamma-L-Glutamyl-L-cysteine + Glycine <=> ADP + Orthophosphate + Glutathione (R00497, EC 6.3.2.3). Catalysed by glutathione synthase: gshB (ACEJ41_10065).
* Ubiquinone + NADH + H+ => Ubiquinol + NAD+. Ubiquinone + NADH + H+ + 4 H+ <=> Ubiquinol + NAD+ + 4 H+ (R11945, EC 7.1.1.2). Catalysed by NADH-quinone oxidoreductase subunit E: nuoE (ACEJ41_05520); NADH-quinone oxidoreductase subunit F: nuoF (ACEJ41_05525); NADH-quinone oxidoreductase subunit G: nuoG (ACEJ41_05530); NADH-quinone oxidoreductase subunit H: nuoH (ACEJ41_05535); NADH-quinone oxidoreductase subunit I: nuoI (ACEJ41_05540); NADH-quinone oxidoreductase subunit K: nuoK (ACEJ41_05550); NADH-quinone oxidoreductase subunit L: nuoL (ACEJ41_05555); NADH-quinone oxidoreductase subunit N: nuoN (ACEJ41_05565).
* 2-Oxoadipate <=> Glutaryl-CoA. 2-Oxoadipate + CoA + NAD+ <=> Glutaryl-CoA + CO2 + NADH + H+ (R01933, EC 1.2.1.-). Catalysed by dihydrolipoyl dehydrogenase: lpdA; 2-oxoglutarate dehydrogenase E2 component (dihydrolipoamide succinyltransferase): sucB (ACEJ41_07450).
* Malonyl-[acyl-carrier protein] + Hexadecanoyl-[acp] <=> 3-Oxostearoyl-[acp]. Hexadecanoyl-[acp] + Malonyl-[acyl-carrier protein] <=> 3-Oxostearoyl-[acp] + Acyl-carrier protein + CO2 (R07762, EC 2.3.1.179). Catalysed by 3-oxoacyl-[acyl-carrier-protein] synthase II: fabF.
* 3-Oxostearoyl-[acp] <=> (3R)-3-Hydroxyoctadecanoyl-[acyl-carrier protein]. 3-Oxostearoyl-[acp] + NADPH + H+ <=> (3R)-3-Hydroxyoctadecanoyl-[acyl-carrier protein] + NADP+ (R07763, EC 1.1.1.100). Catalysed by 3-oxoacyl-[acyl-carrier protein] reductase: fabG.
* (3R)-3-Hydroxyoctadecanoyl-[acyl-carrier protein] <=> (2E)-Octadecenoyl-[acp]. (3R)-3-Hydroxyoctadecanoyl-[acyl-carrier protein] <=> (2E)-Octadecenoyl-[acp] + H2O (R07764, EC 2.3.1.-, 4.2.1.-). Catalysed by 3-hydroxyacyl-[acyl-carrier-protein] dehydratase: fabZ.
* Acyl-carrier protein <=> Pantetheine 4'-phosphate. Acyl-carrier protein + H2O <=> Pantetheine 4'-phosphate + Apo-[acyl-carrier protein] (R01623, EC 3.1.4.14). Catalysed by acyl carrier protein phosphodiesterase: ACEJ41_01075.
* Pantetheine 4'-phosphate <=> Dephospho-CoA. Dephospho-CoA + H2O <=> Pantetheine 4'-phosphate + AMP (R03036, EC 3.6.1.9). Catalysed by nucleoside triphosphate diphosphatase: mazG (ACEJ41_10655).
* (S)-3-Hydroxybutanoyl-CoA <=> (R)-3-Hydroxybutanoyl-CoA (R03276, EC 5.1.2.3). Catalysed by 3-hydroxyacyl-CoA dehydrogenase / enoyl-CoA hydratase / 3-hydroxybutyryl-CoA epimerase: ACEJ41_08235.
* (R)-3-Hydroxybutanoyl-CoA <=> Poly-beta-hydroxybutyrate. n (R)-3-Hydroxybutanoyl-CoA <=> Poly-beta-hydroxybutyrate + n CoA (R04254, EC 2.3.1.304). Catalysed by poly[(R)-3-hydroxyalkanoate] polymerase subunit PhaE: ACEJ41_08170.
* Crotonoyl-CoA <=> Butanoyl-CoA. Butanoyl-CoA + NAD+ <=> Crotonoyl-CoA + NADH + H+ (R01171, EC 1.3.1.44). Catalysed by enoyl-[acyl-carrier protein] reductase / trans-2-enoyl-CoA reductase (NAD+): fabV.
* Propanoyl-CoA <=> 2-Methylacetoacetyl-CoA. Propanoyl-CoA + Acetyl-CoA <=> CoA + 2-Methylacetoacetyl-CoA (R00927, EC 2.3.1.16). Catalysed by acetyl-CoA acyltransferase: ACEJ41_06980.
* L-Glutamate <=> L-Glutamine. L-Glutamine + H2O <=> L-Glutamate + Ammonia (R00256, EC 6.3.5.5). Catalysed by carbamoyl-phosphate synthase large subunit: carB; carbamoyl-phosphate synthase small subunit: carA.
* 2-Oxoglutaramate <=> 2-Oxoglutarate. 2-Oxoglutaramate + H2O <=> 2-Oxoglutarate + Ammonia (R00269, EC 3.5.1.3). Catalysed by omega-amidase: ACEJ41_08090.
* 2-Oxoglutarate <=> L-Glutamate. 2 L-Glutamate + NADP+ <=> L-Glutamine + 2-Oxoglutarate + NADPH + H+ (R00114, EC 1.4.1.13). Catalysed by glutamate synthase (NADPH) large chain: gltB.
* L-Glutamate <=> (S)-1-Pyrroline-5-carboxylate. (S)-1-Pyrroline-5-carboxylate + NAD+ + 2 H2O <=> L-Glutamate + NADH + H+ (R00707, EC 1.2.1.88). Catalysed by RHH-type transcriptional regulator, proline utilization regulon repressor / proline dehydrogenase / delta 1-pyrroline-5-carboxylate dehydrogenase: putA.
* L-erythro-4-Hydroxyglutamate <=> L-1-Pyrroline-3-hydroxy-5-carboxylate. L-1-Pyrroline-3-hydroxy-5-carboxylate + NAD+ + 2 H2O <=> L-erythro-4-Hydroxyglutamate + NADH + H+ (R04444, EC 1.2.1.88). Catalysed by RHH-type transcriptional regulator, proline utilization regulon repressor / proline dehydrogenase / delta 1-pyrroline-5-carboxylate dehydrogenase: putA.
* L-erythro-4-Hydroxyglutamate <=> L-1-Pyrroline-3-hydroxy-5-carboxylate. L-1-Pyrroline-3-hydroxy-5-carboxylate + NADP+ + 2 H2O <=> L-erythro-4-Hydroxyglutamate + NADPH + H+ (R04445, EC 1.2.1.88). Catalysed by RHH-type transcriptional regulator, proline utilization regulon repressor / proline dehydrogenase / delta 1-pyrroline-5-carboxylate dehydrogenase: putA.
* L-erythro-4-Hydroxyglutamate <=> L-4-Hydroxyglutamate semialdehyde. L-erythro-4-Hydroxyglutamate + NADH + H+ <=> L-4-Hydroxyglutamate semialdehyde + NAD+ + H2O (R05051, EC 1.2.1.88). Catalysed by RHH-type transcriptional regulator, proline utilization regulon repressor / proline dehydrogenase / delta 1-pyrroline-5-carboxylate dehydrogenase: putA.
* Pyridoxine <=> Pyridoxine phosphate. ATP + Pyridoxine <=> ADP + Pyridoxine phosphate (R01909, EC 2.7.1.35). Catalysed by pyridoxine kinase: pdxY (ACEJ41_07705).
* Ammonia <=> Hydroxylamine. Ammonia + NAD+ + H2O <=> Hydroxylamine + NADH + H+ (R00143, EC 1.7.99.1). Catalysed by nitrite reductase (NO-forming) / hydroxylamine reductase: ACEJ41_06435.
* Acetate <=> Acetyl adenylate. ATP + Acetate <=> Diphosphate + Acetyl adenylate (R00316, EC 6.2.1.1). Catalysed by acetyl-CoA synthetase: acs.
* Acetyl adenylate <=> Acetyl-CoA. Acetyl adenylate + CoA <=> AMP + Acetyl-CoA (R00236, EC 6.2.1.1). Catalysed by acetyl-CoA synthetase: acs.
* Pyruvate <=> Acetyl-CoA. Pyruvate + CoA + NAD+ <=> Acetyl-CoA + CO2 + NADH + H+ (R00209, EC 1.2.1.104). Catalysed by pyruvate dehydrogenase E1 component: aceE (ACEJ41_00960); dihydrolipoyl dehydrogenase: lpdA; pyruvate dehydrogenase E2 component (dihydrolipoyllysine-residue acetyltransferase): aceF (ACEJ41_11125).
* Phosphoenolpyruvate <=> Pyruvate. Nucleoside triphosphate + Pyruvate <=> NDP + Phosphoenolpyruvate (R02320, EC 2.7.1.40). Catalysed by pyruvate kinase: pyk.
* 2-Oxoglutarate <=> Succinyl-CoA. 2-Oxoglutarate + CoA + NAD+ <=> Succinyl-CoA + CO2 + NADH + H+ (R08549, EC 1.2.1.105). Catalysed by dihydrolipoyl dehydrogenase: lpdA; 2-oxoglutarate dehydrogenase E2 component (dihydrolipoamide succinyltransferase): sucB.
* 2-Methylprop-2-enoyl-CoA <=> (S)-3-Hydroxyisobutyryl-CoA. 2-Methylprop-2-enoyl-CoA + H2O <=> (S)-3-Hydroxyisobutyryl-CoA (R04224, EC 4.2.1.17). Catalysed by 3-hydroxyacyl-CoA dehydrogenase / enoyl-CoA hydratase / 3-hydroxybutyryl-CoA epimerase: ACEJ41_08235.
* (9Z,12Z,15Z)-Octadecatrienoic acid <=> Phosphatidylcholine. Phosphatidylcholine + H2O <=> 1-Acyl-sn-glycero-3-phosphocholine + (9Z,12Z,15Z)-Octadecatrienoic acid (R07859, EC 3.1.1.4). Catalysed by phospholipase A1/A2: ACEJ41_04890.
* (9Z,12Z,15Z)-Octadecatrienoic acid <=> Phosphatidylcholine. Phosphatidylcholine + H2O <=> 2-Acyl-sn-glycero-3-phosphocholine + (9Z,12Z,15Z)-Octadecatrienoic acid (R07860, EC 3.1.1.32). Catalysed by phospholipase A1/A2: ACEJ41_04890.
* L-Phenylalanine <=> L-Tyrosine. Tetrahydrobiopterin + L-Phenylalanine + Oxygen <=> Dihydrobiopterin + L-Tyrosine + H2O (R01795, EC 1.14.16.1). Catalysed by phenylalanine-4-hydroxylase: phhA (ACEJ41_13275).
* Itaconate <=> Itaconyl-CoA. ATP + Itaconate + CoA <=> ADP + Orthophosphate + Itaconyl-CoA (R02404, EC 6.2.1.5). Catalysed by succinyl-CoA synthetase alpha subunit: sucD; succinyl-CoA synthetase beta subunit: sucC.
* D-Fructose 6-phosphate <=> D-Fructose 1,6-bisphosphate. Diphosphate + D-Fructose 6-phosphate <=> Orthophosphate + D-Fructose 1,6-bisphosphate (R00764, EC 2.7.1.90). Catalysed by ATP-dependent phosphofructokinase / diphosphate-dependent phosphofructokinase: ACEJ41_10840.
* GTP <=> GMP. GTP + H2O <=> GMP + Diphosphate (R00426, EC 3.6.1.9). Catalysed by nucleoside triphosphate diphosphatase: mazG.
* Guanosine 3'-diphosphate 5'-triphosphate <=> Guanosine 3',5'-bis(diphosphate). Guanosine 3'-diphosphate 5'-triphosphate + H2O <=> Guanosine 3',5'-bis(diphosphate) + Orthophosphate (R03409, EC 3.6.1.11, 3.6.1.40). Catalysed by exopolyphosphatase / guanosine-5'-triphosphate,3'-diphosphate pyrophosphatase: ppx (ACEJ41_03845).
* GDP <=> GTP. GTP + Pyruvate <=> GDP + Phosphoenolpyruvate (R00430, EC 2.7.1.40). Catalysed by pyruvate kinase: pyk.
* Xanthosine 5'-phosphate <=> Xanthosine. Xanthosine 5'-phosphate + H2O <=> Xanthosine + Orthophosphate (R02719, EC 3.1.3.5). Catalysed by 5'-nucleotidase: ACEJ41_07125; 5'/3'-nucleotidase: surE.
* dGTP <=> dGMP. dGTP + H2O <=> dGMP + Diphosphate (R01855, EC 3.6.1.-). Catalysed by XTP/dITP diphosphohydrolase: rdgB (ACEJ41_10230).
* Deoxyguanosine <=> dGMP. dGMP + H2O <=> Deoxyguanosine + Orthophosphate (R01968, EC 3.1.3.5). Catalysed by 5'-nucleotidase: ACEJ41_07125; 5'/3'-nucleotidase: surE.
* Tetrahydrofolate <=> 10-Formyltetrahydrofolate. 10-Formyltetrahydrofolate + H2O <=> Formate + Tetrahydrofolate (R00944, EC 3.5.1.10). Catalysed by formyltetrahydrofolate deformylase: purU (ACEJ41_00075).
* Tetrahydrofolate <=> 10-Formyltetrahydrofolate. L-Methionyl-tRNA + 10-Formyltetrahydrofolate <=> Tetrahydrofolate + N-Formylmethionyl-tRNA (R03940, EC 2.1.2.9). Catalysed by methionyl-tRNA formyltransferase: fmt (ACEJ41_11975).
* Tetrahydrofolate <=> 5,10-Methenyltetrahydrofolate. 5'-Phosphoribosylglycinamide + 5,10-Methenyltetrahydrofolate + H2O <=> 5'-Phosphoribosyl-N-formylglycinamide + Tetrahydrofolate (R04326, EC 2.1.2.2). Catalysed by phosphoribosylglycinamide formyltransferase 1: purN.
* P1,P4-Bis(5'-adenosyl)tetraphosphate <=> ADP. P1,P4-Bis(5'-adenosyl)tetraphosphate + H2O <=> 2 ADP (R00125, EC 3.6.1.41). Catalysed by bis(5'-nucleosyl)-tetraphosphatase (symmetrical): ACEJ41_10175.
* AMP <=> Adenine. AMP + H2O <=> Adenine + D-Ribose 5-phosphate (R00182, EC 3.2.2.4). Catalysed by pyrimidine/purine-5'-nucleotide nucleosidase: ppnN (ACEJ41_09770).
* Adenosine <=> Adenine. Adenosine + Orthophosphate <=> Adenine + alpha-D-Ribose 1-phosphate (R01561, EC 2.4.2.1). Catalysed by purine-nucleoside/S-methyl-5'-thioadenosine phosphorylase / adenosine deaminase: pgeF.
* ATP <=> AMP. ATP + H2O <=> AMP + Diphosphate (R00087, EC 3.6.1.9). Catalysed by nucleoside triphosphate diphosphatase: mazG.
* dATP <=> dADP. dATP + Pyruvate <=> dADP + Phosphoenolpyruvate (R01138, EC 2.7.1.40). Catalysed by pyruvate kinase: pyk.
* dAMP <=> Deoxyadenosine. dAMP + H2O <=> Deoxyadenosine + Orthophosphate (R02088, EC 3.1.3.5). Catalysed by 5'-nucleotidase: ACEJ41_07125; 5'/3'-nucleotidase: surE.
* Dimethylallyl diphosphate <=> tRNA containing 6-isopentenyladenosine. Dimethylallyl diphosphate + tRNA adenine <=> Diphosphate + tRNA containing 6-isopentenyladenosine (R01122, EC 2.5.1.75). Catalysed by tRNA dimethylallyltransferase: miaA (ACEJ41_02830).
* 3-Methyl-2-oxobutanoic acid <=> [Dihydrolipoyllysine-residue (2-methylpropanoyl)transferase] S-(2-methylpropanoyl)dihydrolipoyllysine. 3-Methyl-2-oxobutanoic acid + Enzyme N6-(lipoyl)lysine <=> [Dihydrolipoyllysine-residue (2-methylpropanoyl)transferase] S-(2-methylpropanoyl)dihydrolipoyllysine + CO2 (R01701, EC 1.2.4.4). Catalysed by 2-oxoisovalerate dehydrogenase E1 component subunit alpha: pdhA.
* 2-Oxobutanoate <=> 2-(alpha-Hydroxypropyl)thiamine diphosphate. 2-Oxobutanoate + Thiamin diphosphate <=> 2-(alpha-Hydroxypropyl)thiamine diphosphate + CO2 (R10996, EC 1.2.4.4). Catalysed by 2-oxoisovalerate dehydrogenase E1 component subunit alpha: pdhA.
